# Nucleotide metabolism - Salmonella enterica subsp. enterica serovar Typhimurium var. 5- CFSAN001921
KEGG pathway setc01232
Organism: Salmonella enterica subsp. enterica serovar Typhimurium var. 5- CFSAN001921 (Prokaryotes > Bacteria > Enterobacteria > Salmonella)
Genes are placed on KEGG's reference pathway by orthology. The organism may not use every step.
Class: Pathway map

Deoxyribonucleotide biosynthesis, ADP/GDP/CDP/UDP => dATP/dGTP/dCTP/dUTP (module M00053, complete in this genome):
1) ADP => dADP. dADP + Thioredoxin disulfide + H2O <=> Thioredoxin + ADP (R02017, EC 1.17.4.1). Catalysed by ribonucleoside-diphosphate reductase alpha chain: CFSAN001921_03040, CFSAN001921_05410; ribonucleoside-diphosphate reductase beta chain: CFSAN001921_03035, CFSAN001921_05405.
2) dADP <=> dATP. ATP + dADP <=> ADP + dATP (R01137, EC 2.7.4.6). Catalysed by nucleoside-diphosphate kinase: CFSAN001921_04140.
3) New starting compound: GDP => dGDP. dGDP + Thioredoxin disulfide + H2O <=> GDP + Thioredoxin (R02019, EC 1.17.4.1). Catalysed by ribonucleoside-diphosphate reductase alpha chain: CFSAN001921_03040, CFSAN001921_05410; ribonucleoside-diphosphate reductase beta chain: CFSAN001921_03035, CFSAN001921_05405.
4) dGDP <=> dGTP. ATP + dGDP <=> ADP + dGTP (R01857, EC 2.7.4.6). Catalysed by nucleoside-diphosphate kinase: CFSAN001921_04140.
5) New starting compound: CDP => dCDP. dCDP + Thioredoxin disulfide + H2O <=> Thioredoxin + CDP (R02024, EC 1.17.4.1). Catalysed by ribonucleoside-diphosphate reductase alpha chain: CFSAN001921_03040, CFSAN001921_05410; ribonucleoside-diphosphate reductase beta chain: CFSAN001921_03035, CFSAN001921_05405.
6) dCDP <=> dCTP. ATP + dCDP <=> ADP + dCTP (R02326, EC 2.7.4.6). Catalysed by nucleoside-diphosphate kinase: CFSAN001921_04140.
7) New starting compound: UDP <=> dUDP. dUDP + Thioredoxin disulfide + H2O <=> Thioredoxin + UDP (R02018, EC 1.17.4.1). Catalysed by ribonucleoside-diphosphate reductase alpha chain: CFSAN001921_03040, CFSAN001921_05410; ribonucleoside-diphosphate reductase beta chain: CFSAN001921_03035, CFSAN001921_05405.
8) dUDP <=> dUTP. ATP + dUDP <=> ADP + dUTP (R02331, EC 2.7.4.6). Catalysed by nucleoside-diphosphate kinase: CFSAN001921_04140.

Pyrimidine deoxyribonucleotide biosynthesis, UDP => dTTP (module M00938, complete in this genome):
1) UDP <=> dUDP. Reaction R02018 (CFSAN001921_03040, CFSAN001921_05410, CFSAN001921_03035, CFSAN001921_05405), as in step 7 of module M00053.
2) dUDP <=> dUTP. Reaction R02331 (CFSAN001921_04140), as in step 8 of module M00053.
3) dUTP => dUMP. dUTP + H2O <=> dUMP + Diphosphate (R02100, EC 3.6.1.23). Catalysed by dUTP diphosphatase: CFSAN001921_21790.
4) dUMP => dTMP. dUMP + 5,10-Methylenetetrahydrofolate <=> Dihydrofolate + dTMP (R02101, EC 2.1.1.45). Catalysed by thymidylate synthase: CFSAN001921_02060.
5) dTMP => dTDP. ATP + dTMP <=> ADP + dTDP (R02094, EC 2.7.4.9). Catalysed by dTMP kinase: CFSAN001921_11175.
6) dTDP <=> dTTP. ATP + dTDP <=> ADP + dTTP (R02093, EC 2.7.4.6). Catalysed by nucleoside-diphosphate kinase: CFSAN001921_04140.

Guanine ribonucleotide biosynthesis, IMP => GDP,GTP (module M00050, complete in this genome):
1) IMP => Xanthosine 5'-phosphate. IMP + NAD+ + H2O <=> Xanthosine 5'-phosphate + NADH + H+ (R01130, EC 1.1.1.205). Catalysed by IMP dehydrogenase: CFSAN001921_04220.
2) Xanthosine 5'-phosphate => GMP. ATP + Xanthosine 5'-phosphate + Ammonia <=> AMP + Diphosphate + GMP (R01230, EC 6.3.5.2). Catalysed by GMP synthase (glutamine-hydrolysing): guaA (CFSAN001921_04225), CFSAN001921_04580. Alternatively: ATP + Xanthosine 5'-phosphate + L-Glutamine + H2O <=> AMP + Diphosphate + GMP + L-Glutamate (R01231, EC 6.3.5.2). Catalysed by GMP synthase (glutamine-hydrolysing): guaA, CFSAN001921_04580.
3) GMP <=> GDP. ATP + GMP <=> ADP + GDP (R00332, EC 2.7.4.8). Catalysed by guanylate kinase: gmk (CFSAN001921_21745).
4) GDP <=> GTP. ATP + GDP <=> ADP + GTP (R00330, EC 2.7.4.6). Catalysed by nucleoside-diphosphate kinase: CFSAN001921_04140.

Pyrimidine ribonucleotide biosynthesis, UMP => UDP/UTP,CDP/CTP (module M00052, complete in this genome):
1) UMP <=> UDP. ATP + UMP <=> ADP + UDP (R00158, EC 2.7.4.22). Catalysed by uridylate kinase: CFSAN001921_16315.
2) UDP <=> UTP. ATP + UDP <=> ADP + UTP (R00156, EC 2.7.4.6). Catalysed by nucleoside-diphosphate kinase: CFSAN001921_04140.
3) UTP => CTP. ATP + UTP + Ammonia <=> ADP + Orthophosphate + CTP (R00571, EC 6.3.4.2). Catalysed by CTP synthase: pyrG (CFSAN001921_02310). Alternatively: ATP + UTP + L-Glutamine + H2O <=> ADP + Orthophosphate + CTP + L-Glutamate (R00573, EC 6.3.4.2). Catalysed by CTP synthase: pyrG.
4) CTP <=> CDP. ATP + CDP <=> ADP + CTP (R00570, EC 2.7.4.6). Catalysed by nucleoside-diphosphate kinase: CFSAN001921_04140.

Adenine ribonucleotide biosynthesis, IMP => ADP,ATP (module M00049, complete in this genome):
1) IMP => N6-(1,2-Dicarboxyethyl)-AMP. GTP + IMP + L-Aspartate <=> GDP + Orthophosphate + N6-(1,2-Dicarboxyethyl)-AMP (R01135, EC 6.3.4.4). Catalysed by adenylosuccinate synthase: CFSAN001921_18585.
2) N6-(1,2-Dicarboxyethyl)-AMP => AMP. N6-(1,2-Dicarboxyethyl)-AMP <=> Fumarate + AMP (R01083, EC 4.3.2.2). Catalysed by adenylosuccinate lyase: CFSAN001921_11010.
3) AMP <=> ADP. ATP + AMP <=> 2 ADP (R00127, EC 2.7.4.3). Catalysed by adenylate kinase: adk (CFSAN001921_14595).
4) ADP <=> ATP. ATP + NDP <=> ADP + Nucleoside triphosphate (R00331, EC 2.7.4.6). Catalysed by nucleoside-diphosphate kinase: CFSAN001921_04140.

Adenine ribonucleotide degradation, AMP => Urate (module M00958, partly present):
1) AMP => IMP. Reaction R00181. No gene is listed for this step.
2) IMP => Inosine. IMP + H2O <=> Inosine + Orthophosphate (R01126, EC 3.1.3.5, 3.1.3.-). Catalysed by 5'-nucleotidase: CFSAN001921_13625; 5'/3'-nucleotidase: surE (CFSAN001921_02440); 5'-nucleotidase / UDP-sugar diphosphatase: ushA (CFSAN001921_14560); GMP/IMP 5'-nucleotidase: CFSAN001921_22965.
3) From the substrate of step 1: AMP => Adenosine. AMP + H2O <=> Adenosine + Orthophosphate (R00183, EC 3.1.3.5). Catalysed by 5'-nucleotidase: CFSAN001921_13625; 5'/3'-nucleotidase: surE; 5'-nucleotidase / UDP-sugar diphosphatase: ushA.
4) Adenosine => Inosine. Adenosine + H2O <=> Inosine + Ammonia (R01560, EC 3.5.4.4). Catalysed by adenosine deaminase: CFSAN001921_09820; purine-nucleoside/S-methyl-5'-thioadenosine phosphorylase / adenosine deaminase: CFSAN001921_03715.
5) Inosine <=> Hypoxanthine. Inosine + Orthophosphate <=> Hypoxanthine + alpha-D-Ribose 1-phosphate (R01863, EC 2.4.2.1). Catalysed by purine-nucleoside phosphorylase: CFSAN001921_04660; purine-nucleoside phosphorylase: deoD (CFSAN001921_17575); purine-nucleoside/S-methyl-5'-thioadenosine phosphorylase / adenosine deaminase: CFSAN001921_03715; purine/pyrimidine-nucleoside phosphorylase: CFSAN001921_15085.
6) Hypoxanthine => Xanthine. Reaction R01768 or R01769. No gene is listed for this step.
7) Xanthine => Urate. Reaction R02103 or R02107. No gene is listed for this step.

Guanine ribonucleotide degradation, GMP => Urate (module M00959, partly present):
1) GMP => Guanosine. GMP + H2O <=> Guanosine + Orthophosphate (R01227, EC 3.1.3.5, 3.1.3.-). Catalysed by 5'-nucleotidase: CFSAN001921_13625; 5'/3'-nucleotidase: surE; 5'-nucleotidase / UDP-sugar diphosphatase: ushA; GMP/IMP 5'-nucleotidase: CFSAN001921_22965.
2) Guanosine <=> Guanine. Guanosine + Orthophosphate <=> Guanine + alpha-D-Ribose 1-phosphate (R02147, EC 2.4.2.1). Catalysed by purine-nucleoside phosphorylase: CFSAN001921_04660; purine-nucleoside phosphorylase: deoD; purine-nucleoside/S-methyl-5'-thioadenosine phosphorylase / adenosine deaminase: CFSAN001921_03715; purine/pyrimidine-nucleoside phosphorylase: CFSAN001921_15085.
3) Guanine => Xanthine. Reaction R01676. No gene is listed for this step.
4) Xanthine => Urate. Reaction R02103 or R02107. No gene is listed for this step.

Further reactions:
- AMP => Adenine. AMP + H2O <=> Adenine + D-Ribose 5-phosphate (R00182, EC 3.2.2.4). Catalysed by AMP nucleosidase: CFSAN001921_06740; pyrimidine/purine-5'-nucleotide nucleosidase: CFSAN001921_02225.
- Adenine <=> AMP. AMP + Diphosphate <=> Adenine + 5-Phospho-alpha-D-ribose 1-diphosphate (R00190, EC 2.4.2.7). Catalysed by adenine phosphoribosyltransferase: CFSAN001921_14620.
- Hypoxanthine => IMP. IMP + Diphosphate <=> Hypoxanthine + 5-Phospho-alpha-D-ribose 1-diphosphate (R01132, EC 2.4.2.8). Catalysed by hypoxanthine phosphoribosyltransferase: CFSAN001921_16560.
- GMP => IMP. IMP + Ammonia + NADP+ <=> GMP + NADPH + H+ (R01134, EC 1.7.1.7). Catalysed by GMP reductase: CFSAN001921_16710.
- dGTP => Deoxyguanosine. dGTP + H2O <=> Deoxyguanosine + Triphosphate (R01856, EC 3.1.5.1). Catalysed by dGTPase: dgt (CFSAN001921_16365).
- dGMP => Deoxyguanosine. dGMP + H2O <=> Deoxyguanosine + Orthophosphate (R01968, EC 3.1.3.5, 3.1.3.89). Catalysed by 5'-nucleotidase: CFSAN001921_13625; 5'/3'-nucleotidase: surE; 5'-nucleotidase: CFSAN001921_06830; 5'-deoxynucleotidase: CFSAN001921_05135; 5'-nucleotidase / UDP-sugar diphosphatase: ushA.
- Deoxyguanosine <=> Guanine. Deoxyguanosine + Orthophosphate <=> Guanine + 2-Deoxy-D-ribose 1-phosphate (R01969, EC 2.4.2.1). Catalysed by purine-nucleoside phosphorylase: CFSAN001921_04660; purine-nucleoside phosphorylase: deoD.
- Guanine => GMP. GMP + Diphosphate <=> Guanine + 5-Phospho-alpha-D-ribose 1-diphosphate (R01229, EC 2.4.2.22, 2.4.2.8). Catalysed by hypoxanthine phosphoribosyltransferase: CFSAN001921_16560; xanthine phosphoribosyltransferase: CFSAN001921_15815.
- dGMP <=> dGDP. ATP + dGMP <=> ADP + dGDP (R02090, EC 2.7.4.8). Catalysed by guanylate kinase: gmk.
- CMP => Cytosine. CMP + H2O <=> Cytosine + D-Ribose 5-phosphate (R00510, EC 3.2.2.10). Catalysed by pyrimidine/purine-5'-nucleotide nucleosidase: CFSAN001921_02225.
- Cytosine => Uracil. Cytosine + H2O <=> Uracil + Ammonia (R00974, EC 3.5.4.1). Catalysed by cytosine/creatinine deaminase: CFSAN001921_00320.
- Uracil => UMP. UMP + Diphosphate <=> Uracil + 5-Phospho-alpha-D-ribose 1-diphosphate (R00966, EC 2.4.2.9). Catalysed by uracil phosphoribosyltransferase: upp (CFSAN001921_04275).
- UMP => Uridine. UMP + H2O <=> Uridine + Orthophosphate (R00963, EC 3.1.3.5, 3.1.3.-). Catalysed by 5'-nucleotidase: CFSAN001921_13625; 5'/3'-nucleotidase: surE; pyrimidine 5'-nucleotidase: CFSAN001921_17630; 5'-nucleotidase / UDP-sugar diphosphatase: ushA.
- Uridine => UMP. ATP + Uridine <=> ADP + UMP (R00964, EC 2.7.1.48). Catalysed by uridine kinase: CFSAN001921_06170.
- UMP => Uracil. UMP + H2O <=> Uracil + D-Ribose 5-phosphate (R12955, EC 3.2.2.10). Catalysed by pyrimidine/purine-5'-nucleotide nucleosidase: CFSAN001921_02225.
- Uridine => UMP. GTP + Uridine <=> GDP + UMP (R00968, EC 2.7.1.48). Catalysed by uridine kinase: CFSAN001921_06170.
- Uridine => Uracil. Uridine + H2O <=> Uracil + D-Ribose (R01080, EC 3.2.2.3, 3.2.2.8). Catalysed by pyrimidine-specific ribonucleoside hydrolase: rihA (CFSAN001921_13725); non-specific riboncleoside hydrolase: CFSAN001921_17165.
- Uridine <=> Uracil. Uridine + Orthophosphate <=> Uracil + alpha-D-Ribose 1-phosphate (R01876, EC 2.4.2.2, 2.4.2.3). Catalysed by uridine phosphorylase: CFSAN001921_20585; purine/pyrimidine-nucleoside phosphorylase: CFSAN001921_15085.
- CMP => Cytidine. CMP + H2O <=> Cytidine + Orthophosphate (R00511, EC 3.1.3.5, 3.1.3.-). Catalysed by 5'-nucleotidase: CFSAN001921_13625; 5'/3'-nucleotidase: surE; pyrimidine 5'-nucleotidase: CFSAN001921_17630; 5'-nucleotidase / UDP-sugar diphosphatase: ushA.
- Cytidine => CMP. ATP + Cytidine <=> ADP + CMP (R00513, EC 2.7.1.48). Catalysed by uridine kinase: CFSAN001921_06170.
- CMP <=> CDP. ATP + CMP <=> ADP + CDP (R00512, EC 2.7.4.25). Catalysed by CMP/dCMP kinase: cmk (CFSAN001921_12305).
- Cytidine => CMP. GTP + Cytidine <=> GDP + CMP (R00517, EC 2.7.1.48). Catalysed by uridine kinase: CFSAN001921_06170.
- Cytidine => Uridine. Cytidine + H2O <=> Uridine + Ammonia (R01878, EC 3.5.4.5). Catalysed by cytidine deaminase: CFSAN001921_05870.
- Cytidine => Cytosine. Cytidine + H2O <=> Cytosine + D-Ribose (R02137, EC 3.2.2.8). Catalysed by pyrimidine-specific ribonucleoside hydrolase: rihA; non-specific riboncleoside hydrolase: CFSAN001921_17165.
- Cytidine <=> Cytosine. Cytidine + Orthophosphate <=> Cytosine + alpha-D-Ribose 1-phosphate (R02296, EC 2.4.2.2). Catalysed by purine/pyrimidine-nucleoside phosphorylase: CFSAN001921_15085.
- dCTP => dCMP. dCTP + H2O <=> dCMP + Diphosphate (R01668, EC 3.6.1.65). Catalysed by (d)CTP diphosphatase: CFSAN001921_10650.
- dUMP => dUDP. ATP + dUMP <=> ADP + dUDP (R02098, EC 2.7.4.9). Catalysed by dTMP kinase: CFSAN001921_11175.
- dUMP => Deoxyuridine. dUMP + H2O <=> Deoxyuridine + Orthophosphate (R02102, EC 3.1.3.5, 3.1.3.89, 3.1.3.-). Catalysed by 5'-nucleotidase: CFSAN001921_13625; 5'/3'-nucleotidase: surE; 5'-nucleotidase: CFSAN001921_06830; 5'-deoxynucleotidase: CFSAN001921_05135; pyrimidine 5'-nucleotidase: CFSAN001921_17630; 5'-nucleotidase / UDP-sugar diphosphatase: ushA.
- Deoxyuridine => dUMP. ATP + Deoxyuridine <=> ADP + dUMP (R02099, EC 2.7.1.21). Catalysed by thymidine kinase: CFSAN001921_08335.
- dCMP => Deoxycytidine. dCMP + H2O <=> Deoxycytidine + Orthophosphate (R01664, EC 3.1.3.5, 3.1.3.89, 3.1.3.-). Catalysed by 5'-nucleotidase: CFSAN001921_13625; 5'/3'-nucleotidase: surE; 5'-nucleotidase: CFSAN001921_06830; 5'-deoxynucleotidase: CFSAN001921_05135; pyrimidine 5'-nucleotidase: CFSAN001921_17630; 5'-nucleotidase / UDP-sugar diphosphatase: ushA.
- dCMP <=> dCDP. ATP + dCMP <=> ADP + dCDP (R01665, EC 2.7.4.25). Catalysed by CMP/dCMP kinase: cmk.
- Deoxycytidine => Deoxyuridine. Deoxycytidine + H2O <=> Deoxyuridine + Ammonia (R02485, EC 3.5.4.5). Catalysed by cytidine deaminase: CFSAN001921_05870.
- dCTP => dUTP. dCTP + H2O <=> dUTP + Ammonia (R02325, EC 3.5.4.13). Catalysed by dCTP deaminase: CFSAN001921_06175.
- dTMP => Thymidine. dTMP + H2O <=> Thymidine + Orthophosphate (R01569, EC 3.1.3.5, 3.1.3.89, 3.1.3.-). Catalysed by 5'-nucleotidase: CFSAN001921_13625; 5'/3'-nucleotidase: surE; 5'-nucleotidase: CFSAN001921_06830; 5'-deoxynucleotidase: CFSAN001921_05135; pyrimidine 5'-nucleotidase: CFSAN001921_17630; 5'-nucleotidase / UDP-sugar diphosphatase: ushA.
- Thymidine => dTMP. ATP + Thymidine <=> ADP + dTMP (R01567, EC 2.7.1.21). Catalysed by thymidine kinase: CFSAN001921_08335.
- dTMP => Thymine. dTMP + H2O <=> Thymine + 2-Deoxy-D-ribose 1-phosphate (R12956, EC 3.2.2.10). Catalysed by pyrimidine/purine-5'-nucleotide nucleosidase: CFSAN001921_02225.
- Thymidine <=> Thymine. Thymidine + Orthophosphate <=> Thymine + 2-Deoxy-D-ribose 1-phosphate (R01570, EC 2.4.2.2, 2.4.2.4). Catalysed by thymidine phosphorylase: CFSAN001921_17585; purine/pyrimidine-nucleoside phosphorylase: CFSAN001921_15085.
- dTTP => dTMP. dTTP + H2O <=> dTMP + Diphosphate (R11323, EC 3.6.1.9, 3.6.1.-). Catalysed by nucleoside triphosphate diphosphatase: mazG (CFSAN001921_02305); nucleoside triphosphate pyrophosphatase: CFSAN001921_00130.
- Inosine <=> IMP. ATP + Inosine <=> ADP + IMP (R01131, EC 2.7.1.73). Catalysed by inosine kinase: CFSAN001921_14580.
- Adenosine <=> Adenine. Adenosine + Orthophosphate <=> Adenine + alpha-D-Ribose 1-phosphate (R01561, EC 2.4.2.1). Catalysed by purine-nucleoside phosphorylase: CFSAN001921_04660; purine-nucleoside phosphorylase: deoD; purine-nucleoside/S-methyl-5'-thioadenosine phosphorylase / adenosine deaminase: CFSAN001921_03715; purine/pyrimidine-nucleoside phosphorylase: CFSAN001921_15085.
- Xanthine => Xanthosine 5'-phosphate. Xanthosine 5'-phosphate + Diphosphate <=> Xanthine + 5-Phospho-alpha-D-ribose 1-diphosphate (R02142, EC 2.4.2.22, 2.4.2.8). Catalysed by hypoxanthine phosphoribosyltransferase: CFSAN001921_16560; xanthine phosphoribosyltransferase: CFSAN001921_15815.
- Xanthosine 5'-phosphate => Xanthosine. Xanthosine 5'-phosphate + H2O <=> Xanthosine + Orthophosphate (R02719, EC 3.1.3.5). Catalysed by 5'-nucleotidase: CFSAN001921_13625; 5'/3'-nucleotidase: surE; 5'-nucleotidase / UDP-sugar diphosphatase: ushA.
- Xanthosine <=> Xanthine. Xanthosine + Orthophosphate <=> Xanthine + alpha-D-Ribose 1-phosphate (R02297, EC 2.4.2.1). Catalysed by purine-nucleoside phosphorylase: CFSAN001921_04660; purine-nucleoside phosphorylase: deoD; purine/pyrimidine-nucleoside phosphorylase: CFSAN001921_15085.
- ATP => AMP. ATP + H2O <=> AMP + Diphosphate (R00087, EC 3.6.1.9). Catalysed by nucleoside triphosphate diphosphatase: mazG.
- ATP => dATP. ATP + Formate <=> dATP + CO2 + H2O (R11634, EC 1.1.98.6). Catalysed by ribonucleoside-triphosphate reductase (formate): CFSAN001921_18155.
- GTP => GMP. GTP + H2O <=> GMP + Diphosphate (R00426, EC 3.6.1.9). Catalysed by nucleoside triphosphate diphosphatase: mazG.
- GTP => dGTP. GTP + Formate <=> dGTP + CO2 + H2O (R11633, EC 1.1.98.6). Catalysed by ribonucleoside-triphosphate reductase (formate): CFSAN001921_18155.
- UTP => UMP. UTP + H2O <=> UMP + Diphosphate (R00662, EC 3.6.1.9, 3.6.1.-). Catalysed by nucleoside triphosphate diphosphatase: mazG; nucleoside triphosphate pyrophosphatase: CFSAN001921_00130; UTP pyrophosphatase: CFSAN001921_00900.
- UTP => dUTP. UTP + Formate <=> dUTP + CO2 + H2O (R11635, EC 1.1.98.6). Catalysed by ribonucleoside-triphosphate reductase (formate): CFSAN001921_18155.
- CTP => CMP. CTP + H2O <=> CMP + Diphosphate (R00515, EC 3.6.1.65, 3.6.1.9, 3.6.1.-). Catalysed by nucleoside triphosphate diphosphatase: mazG; nucleoside triphosphate pyrophosphatase: CFSAN001921_00130; (d)CTP diphosphatase: CFSAN001921_10650.
- CTP => dCTP. CTP + Formate <=> dCTP + CO2 + H2O (R11636, EC 1.1.98.6). Catalysed by ribonucleoside-triphosphate reductase (formate): CFSAN001921_18155.
- Guanosine <=> GMP. ATP + Guanosine <=> ADP + GMP (R01228, EC 2.7.1.73). Catalysed by inosine kinase: CFSAN001921_14580.
- XTP => Xanthosine 5'-phosphate. XTP + H2O <=> Xanthosine 5'-phosphate + Diphosphate (R02720, EC 3.6.1.66). Catalysed by XTP/dITP diphosphohydrolase: CFSAN001921_01515.
- dIDP <=> dITP. ATP + dIDP <=> ADP + dITP (R03530, EC 2.7.4.6). Catalysed by nucleoside-diphosphate kinase: CFSAN001921_04140.
- dITP => 2'-Deoxyinosine 5'-phosphate. dITP + H2O <=> 2'-Deoxyinosine 5'-phosphate + Diphosphate (R03531, EC 3.6.1.66). Catalysed by XTP/dITP diphosphohydrolase: CFSAN001921_01515.
- 2'-Deoxyinosine 5'-phosphate => Deoxyinosine. 2'-Deoxyinosine 5'-phosphate + H2O <=> Deoxyinosine + Orthophosphate (R12958, EC 3.1.3.5, 3.1.3.89). Catalysed by 5'-nucleotidase: CFSAN001921_13625; 5'/3'-nucleotidase: surE; 5'-nucleotidase: CFSAN001921_06830; 5'-deoxynucleotidase: CFSAN001921_05135; 5'-nucleotidase / UDP-sugar diphosphatase: ushA.
- Deoxyinosine <=> Hypoxanthine. Deoxyinosine + Orthophosphate <=> Hypoxanthine + 2-Deoxy-D-ribose 1-phosphate (R02748, EC 2.4.2.1). Catalysed by purine-nucleoside phosphorylase: CFSAN001921_04660; purine-nucleoside phosphorylase: deoD.
- XTP => XDP. XTP + H2O <=> XDP + Orthophosphate (R12589, EC 3.6.1.73). Catalysed by inosine/xanthosine triphosphatase: yjjX (CFSAN001921_17505).
- ITP => IDP. ITP + H2O <=> IDP + Orthophosphate (R00719, EC 3.6.1.73). Catalysed by inosine/xanthosine triphosphatase: yjjX.
- IDP <=> ITP. ATP + IDP <=> ADP + ITP (R00722, EC 2.7.4.6). Catalysed by nucleoside-diphosphate kinase: CFSAN001921_04140.
- dAMP <=> dADP. ATP + dAMP <=> ADP + dADP (R01547, EC 2.7.4.3). Catalysed by adenylate kinase: adk.
- dAMP => Deoxyadenosine. dAMP + H2O <=> Deoxyadenosine + Orthophosphate (R02088, EC 3.1.3.5, 3.1.3.89). Catalysed by 5'-nucleotidase: CFSAN001921_13625; 5'/3'-nucleotidase: surE; 5'-nucleotidase: CFSAN001921_06830; 5'-deoxynucleotidase: CFSAN001921_05135; 5'-nucleotidase / UDP-sugar diphosphatase: ushA.
- Deoxyadenosine => Deoxyinosine. Deoxyadenosine + H2O <=> Deoxyinosine + Ammonia (R02556, EC 3.5.4.4). Catalysed by adenosine deaminase: CFSAN001921_09820.
- Deoxyadenosine <=> Adenine. Deoxyadenosine + Orthophosphate <=> Adenine + 2-Deoxy-D-ribose 1-phosphate (R02557, EC 2.4.2.1). Catalysed by purine-nucleoside phosphorylase: CFSAN001921_04660; purine-nucleoside phosphorylase: deoD.

Modules complete in this genome:
- Adenine ribonucleotide biosynthesis, IMP => ADP,ATP (M00049)
- Guanine ribonucleotide biosynthesis, IMP => GDP,GTP (M00050)
- Pyrimidine ribonucleotide biosynthesis, UMP => UDP/UTP,CDP/CTP (M00052)
- Deoxyribonucleotide biosynthesis, ADP/GDP/CDP/UDP => dATP/dGTP/dCTP/dUTP (M00053)
- Pyrimidine deoxyribonucleotide biosynthesis, UDP => dTTP (M00938)
